One subsystem of GCA_002222615.2 (dienerlab/2026_strain_course), a genome-scale metabolic model of an organism or community that the file does not name: 7 reactions and 5 genes.

1. CTP:alpha-D-glucose-1-phosphate cytidylyltransferase, EC 2.7.7.33
   Glucose-1-phosphate + CTP <-> PPi + CDP-glucose  (cytosol)
   Genes: CP022412_2_2569 or CP022412_2_3652

2. CDPglucose 4,6-hydro-lyase, EC 4.2.1.45
   CDP-glucose -> H2O + CDP-4-dehydro-6-deoxy-D-glucose  (cytosol)
   Genes: CP022412_2_2570 or CP022412_2_3650

3. alpha-D-Glucose 1-phosphate 1,6-phosphomutase, EC 5.4.2.2
   Glucose-1-phosphate <-> D-glucose-6-phosphate  (cytosol)
   Genes: CP022412_2_3144

4. D-Ribose 1,5-phosphomutase, EC 5.4.2.2
   Ribose 1-phosphate <-> ribose-5-phosphate  (cytosol)
   Genes: CP022412_2_3144

5. alpha-D-Hexose 1-phosphate 1,6-phosphomutase, EC 5.4.2.2
   alpha-D-Hexose 1-phosphate <-> alpha-D-Hexose 6-phosphate  (cytosol)
   Genes: CP022412_2_3144

6. alpha-D-glucose 1,6-phosphomutase, EC 5.4.2.2
   Glucose-1-phosphate <-> beta-D-Glucose 6-phosphate  (cytosol)
   Genes: CP022412_2_3144

7. D-Ribose 1,5-phosphomutase, EC 5.4.2.2
   Ribose 1-phosphate <-> alpha-D-Ribose 5-phosphate  (cytosol)
   Genes: CP022412_2_3144

Subsystem: CDP-6-deoxy-D-gulose biosynthesis